all_models_refined (auz107/DS_Lab), a genome-scale metabolic model of Cryptosporidium hominis: subsystems with one or two reactions
The model file names no subsystems; reactions are grouped by the subsystem or pathway that their identifiers have in BiGG, VMH, KEGG or MetaCyc, so a group may be only a fragment of its pathway.

beta-Alanine metabolism
1. 1,3-Diaminopropane:oxygen oxidoreductase (deaminating) (R_13DAMPPOX)
   1 3 Diaminopropane C3H12N2 + H2O + O2 -> Beta-Aminopropion aldehyde + Hydrogen peroxide + Ammonium  (cytosol)

Propanoate metabolism
1. 2 HydroxybutyrateNAD oxidoreductase (R_2HBO), EC 1.1.1.27
   2 Hydroxybutyrate C4H7O3 + Nicotinamide adenine dinucleotide <-> 2-Oxobutanoate + H+ + Nicotinamide adenine dinucleotide - reduced  (cytosol)
2. Acetyl-CoA synthase (propionate) (R_ACS2), EC 6.2.1.17
   ATP C10H12N5O13P3 + Coenzyme A + Propionate (n-C3:0) -> AMP C10H12N5O7P + Diphosphate + Propanoyl-CoA  (cytosol)

Ubiquinone and other terpenoid-quinone biosynthesis
1. 2 succinyl 6 hydroxy 2 4 cyclohexadiene 1 carboxylate synthase (R_2S6HCCi), EC 2.2.1.9, 2.5.1.64, 4.1.1.71
   H+ + 2-Oxoglutarate + Isochorismate -> 2-Succinyl-6-hydroxy-2,4-cyclohexadiene-1-carboxylate + CO2 + Pyruvate  (cytosol)

Glyoxylate Metabolism
1. 4HGLSD (R_4HGLSD), EC 1.2.1, 1.2.1.88
   H2O + Nicotinamide adenine dinucleotide + L 4 Hydroxyglutamate semialdehyde C5H9NO4 <-> 2 H+ + Nicotinamide adenine dinucleotide - reduced + L erythro 4 Hydroxyglutamate C5H8NO5  (cytosol)

Aminosugars metabolism
1. Phosphoacetylglucosamine mutase (R_ACGAMPM), EC 5.4.2.3
   N-Acetyl-D-glucosamine 6-phosphate <-> N-Acetyl-D-glucosamine 1-phosphate  (cytosol)
2. UDP N acetylglucosamine 4 epimerase (R_UAG4E), EC 5.1.3.2, 5.1.3.7
   UDP-N-acetyl-D-glucosamine -> UDP N acetyl D galactosamine C17H25N3O17P2  (cytosol)

Glycosylphosphatidylinositol (GPI)-anchor biosynthesis
1. N-acetylglucosaminylphosphatidylinositol deacetylase (R_ACGPID), EC 3.5.1.89
   H2O + N-Acetyl-D-glucosaminylphosphatidylinositol -> Acetate + D-glucosaminylphosphatidylinositol  (cytosol)

Lipids
1. Acyl-CoA dehydrogenase (hexadecanoyl-CoA) (R_ACOAD7)
   Nicotinamide adenine dinucleotide + Palmitoyl-CoA (n-C16:0CoA) -> H+ + Nicotinamide adenine dinucleotide - reduced + Trans-Hexadec-2-enoyl-CoA  (cytosol)
2. B-ketoacyl synthetase (n-C14:0) (R_KAS2), EC 2.3.1.41
   17 H+ + 12 Nicotinamide adenine dinucleotide phosphate - reduced + Acetyl-CoA + 6 Malonyl CoA C24H33N7O19P3S -> 5 H2O + 6 CO2 + 12 Nicotinamide adenine dinucleotide phosphate + 7 Coenzyme A + Tetradecanoate (n-C14:0)  (cytosol)

Pyruvate Met
1. Acylphosphatase (2) (R_ACYP_2), EC 3.6.1.7
   H2O + Acetyl phosphate -> H+ + Phosphate + Acetate  (cytosol)

Nucleotide Metabolism
1. Adenylate kinase (Inorganic triphosphate) (R_ADK2), EC 2.7.4.3
   AMP C10H12N5O7P + Inorganic triphosphate <-> Diphosphate + ADP C10H12N5O10P2  (cytosol)

Methionine and cysteine metabolism
1. R_AHC
   H2O + S-Adenosyl-L-homocysteine <-> Adenosine + hcys-L  (cytosol)
2. R_MCLOR
   Nicotinamide adenine dinucleotide + 3-Mercaptolactate <-> H+ + Nicotinamide adenine dinucleotide - reduced + Mercaptopyruvate  (cytosol)

Folate Metabolism
1. Alkaline phosphatase  Dihydroneopterin (R_AKP1), EC 3.1.3.1
   3 H2O + 2-Amino-4-hydroxy-6-(erythro-1,2,3-trihydroxypropyl)dihydropteridine triphosphate -> 2 H+ + 3 Phosphate + Dihydroneopterin  (cytosol)
2. Folate reductase (R_FOLR2), EC 1.5.1.3
   Nicotinamide adenine dinucleotide phosphate - reduced + Folate -> Nicotinamide adenine dinucleotide phosphate + 7,8-Dihydrofolate  (cytosol)

Coenzymes and prosthetic groups
1. 1 4 dihydroxy 2 naphthoate octaprenyltransferase (R_DHNAOT7)
   Nicotinamide adenine dinucleotide + 1,4-Dihydroxy-2-naphthoate + All-trans-Heptaprenyl diphosphate -> Nicotinamide adenine dinucleotide - reduced + CO2 + Diphosphate + 2 Demethylmenaquinone 7 C45H62O2  (cytosol)
2. S adenosylmethione2 demthylmenaquinone methyltransferase  menaquinone 7 (R_AMMQT7)
   Nicotinamide adenine dinucleotide phosphate - reduced + S-Adenosyl-L-methionine + 2 Demethylmenaquinone 7 C45H62O2 -> Nicotinamide adenine dinucleotide phosphate + S-Adenosyl-L-homocysteine + Menaquinol 7 C46H66O2  (cytosol)

Cysteine Metabolism
1. Alanyl aminopeptidase (cys-gly) (R_AMPTASECG), EC 3.4.11.1, 3.4.11.2, 3.4.11.23
   H2O + Cys Gly C5H10N2O3S -> cys-L + Glycine  (cytosol)
2. Sulfite reductase (NADPH2) (R_SULR), EC 1.8.1.2
   3 H2O + 3 Nicotinamide adenine dinucleotide phosphate + Hydrogen sulfide <-> 5 H+ + 3 Nicotinamide adenine dinucleotide phosphate - reduced + Sulfite  (cytosol)

Transport, Lysosomal
1. V-type ATPase, H+ transporting, lysosomal (R_ATPasel), EC 3.6.3.14
   H2O [cytosol] + 3 H+ [cytosol] + ATP C10H12N5O13P3 [cytosol] -> ADP C10H12N5O10P2 [cytosol] + Phosphate [cytosol] + 4 H+ [lysosome]

Biotin metabolism
1. Biotin acetyl CoA carboxylase ligase (R_BACCL), EC 6.2.1.11, 6.3.4.10, 6.3.4.11
   H+ + ATP C10H12N5O13P3 + Biotin -> Diphosphate + Biotinyl 5 AMP C20H27N7O9PS  (cytosol)

Sulfite metabolism
1. Cyanide sulfurtransferase (R_CYANST), EC 2.8.1.1
   Hydrogen cyanide + Thiosulfate -> H+ + Sulfite + Thiocyanate  (cytosol)

Respiratory chain
1. CYOO HP (R_CYOO_HP)
   O2 [cytosol] + 5.98 H+ [cytosol] + 4 Ferrocytochrome c-553 [cytosol] -> 1.99 H2O [cytosol] + 2 H+ [extracellular space] + 4 Ferricytochrome c-553 [cytosol] + 0.005 Superoxide anion [cytosol]

Pyrimidine metabolism
1. DCMP deaminase (R_DCMPDA), EC 3.5.4.12
   H2O + H+ + DCMP C9H12N3O7P <-> Ammonium + DUMP C9H11N2O8P  (cytosol)

Selenoamino acid metabolism
1. DNA (cytosine-5-)-methyltransferase, nucleus (R_DNAMTSEn)
   DNA + Se-Adenosylselenomethionine -> H+ + DNA 5-methylcytosine + Se-Adenosylselenohomocysteine  (nucleus)
2. Se-Adenosylselenohomocysteine hydrolase (R_SEAHCYSHYD), EC 3.3.1.1
   H2O + Se-Adenosylselenohomocysteine -> Adenosine + Selenohomocysteine  (cytosol)

Glycoprotein Metabolism
1. Dolichol kinase (R_DOLK), EC 2.7.1.108
   CTP C9H12N3O14P3 + Dolichol C15H28O -> H+ + CDP C9H12N3O11P2 + Dolichol phosphate C15H27O4P  (cytosol)
2. Dolichyl phosphate D mannosyltransferase (R_DOLPMTcer)
   Dolichol phosphate C15H27O4P [cytosol] + GDP-D-mannose [cytosol] -> GDP C10H12N5O11P2 [cytosol] + Dolichyl phosphate D mannose C21H38O9P [endoplasmic reticulum]

Fatty Acid Metabolism
1. Fatty acid  CoA ligase  tetradecenoate (R_FACOAL141), EC 6.2.1.3
   ATP C10H12N5O13P3 + Coenzyme A + Tetradecenoate (n-C14:1) <-> AMP C10H12N5O7P + Diphosphate + Tetradecenoyl-CoA (n-C14:1CoA)  (cytosol)

Fatty acid biosynthesis
1. Fatty acid  CoA ligase  octadecynoate (R_FACOAL182)
   ATP C10H12N5O13P3 + Coenzyme A + Octadecadienoate n C182 C18H31O2 <-> AMP C10H12N5O7P + Diphosphate + Octadecynoyl CoA n C182CoA C39H62N7O17P3S  (cytosol)

Fatty acid oxidation
1. Fatty-acid--CoA ligase (R_FACOAL226)
   ATP C10H12N5O13P3 + Coenzyme A + Cervonic acid, C22:6 n-3 <-> AMP C10H12N5O7P + Diphosphate + Cervonyl coenzyme A  (cytosol)

Glyoxylate and dicarboxylate metabolism
1. D-Fructose 1-phosphate D-glyceraldehyde-3-phosphate-lyase (R_FBA4), EC 4.1.2.19
   xu1p-D <-> Dihydroxyacetone phosphate + Glycolaldehyde  (cytosol)

Galactose metabolism
1. D-Tagatose 1-phosphate D-glyceraldehyde-3-phosphate-lyase (R_FBA5)
   tag1p-D <-> D-Glyceraldehyde + Dihydroxyacetone phosphate  (cytosol)

Cholesterol metabolism
1. Farnesyltranstransferase (R_FRTT), EC 2.5.1.29
   Isopentenyl diphosphate + Farnesyl diphosphate -> Diphosphate + Geranylgeranyl diphosphate C20H33O7P2  (cytosol)
2. Cytochrome P450 lanosterol 14 alpha demethylase  NADP (R_LNS14DM)
   3 O2 + 2 H+ + 3 Nicotinamide adenine dinucleotide phosphate - reduced + Lanosterol C30H50O -> 4 H2O + 3 Nicotinamide adenine dinucleotide phosphate + Formate + 4 4 dimethylcholesta 8 14 24 trienol C29H46O  (cytosol)

Teichoic acid biosynthesis
1. Glycerol-3-phosphate cytidylyltransferase (R_G3PCT), EC 2.7.7.39
   H+ + CTP C9H12N3O14P3 + Glycerol 3-phosphate -> Diphosphate + CDPglycerol C12H19N3O13P2  (cytosol)
2. Trans-hexaprenyltranstransferase (R_HEXTT), EC 2.5.1.-
   Isopentenyl diphosphate + All trans Hexaprenyl diphosphate C30H49O7P2 -> Diphosphate + All-trans-Heptaprenyl diphosphate  (cytosol)

Central Metabolism
1. G6PDH3 (R_G6PDH3)
   D-Glucose 6-phosphate + f420-2 -> 6-phospho-D-glucono-1,5-lactone + f420-2h2  (cytosol)
2. Ribulose-bisphosphate carboxylase (R_RBPC), EC 4.1.1.39
   H2O + CO2 + D-Ribulose 1,5-bisphosphate -> 2 H+ + 2 3-Phospho-D-glycerate  (cytosol)

O-Glycan biosynthesis
1. GalNAc transferase, Golgi apparatus (R_GALNTg)
   Ser/Thr + UDP-N-acetyl-D-galactosamine -> Tn antigen g + H+ + UDP C9H11N2O12P2  (Golgi apparatus)

Terpenoid backbone biosynthesis
1. Geranylgeranyltranstransferase (R_GGTT), EC 2.5.1.81
   Isopentenyl diphosphate + Geranylgeranyl diphosphate C20H33O7P2 -> Diphosphate + All trans Pentaprenyl diphosphate C25H41O7P2  (cytosol)
2. Trans pentaprenyltranstransferase (R_PPTT), EC 2.5.1.-
   Isopentenyl diphosphate + All trans Pentaprenyl diphosphate C25H41O7P2 -> Diphosphate + All trans Hexaprenyl diphosphate C30H49O7P2  (cytosol)

Glycine, serine, alanine, and threonine metabolism
1. R_GHMT2
   ser-L + 5,6,7,8-Tetrahydrofolate -> H2O + Glycine + 5,10-Methylenetetrahydrofolate  (cytosol)

Glycine and Serine Metabolism
1. Phosphoserine phosphatase (L-serine) (R_PSP_L), EC 3.1.3.3
   H2O + pser-L -> Phosphate + ser-L  (cytosol)
2. Glycine hydroxymethyltransferase, reversible (R_GHMT2r), EC 2.1.2.1
   ser-L + 5,6,7,8-Tetrahydrofolate <-> H2O + Glycine + 5,10-Methylenetetrahydrofolate  (cytosol)

Glutamate metabolism
1. Glutamine synthetase (R_GLNS), EC 6.3.1.2
   Ammonium + ATP C10H12N5O13P3 + glu-L -> H+ + ADP C10H12N5O10P2 + Phosphate + gln-L  (cytosol)
2. UDP N acetylglucosamine diphosphorylase (R_UDPACGLP), EC 2.7.7.23
   H+ + N-Acetyl-D-glucosamine 1-phosphate + UTP C9H11N2O15P3 <-> Diphosphate + UDP-N-acetyl-D-galactosamine  (cytosol)

GlycolysisGluconeogenesis
1. Glucokinase (R_GLUK), EC 2.7.1.2
   ATP C10H12N5O13P3 + glc-D -> H+ + ADP C10H12N5O10P2 + g6p-B  (cytosol)

Glutathione metabolism
1. R_GTHP
   Hydrogen peroxide + 2 Reduced glutathione <-> 2 H2O + Oxidized glutathione  (cytosol)

Nitrogen metabolism
1. Carboxylic acid dissociation (R_H2CO3D)
   H2O + CO2 <-> Carbonic acid  (cytosol)

Amino Acid Metabolism
1. Homocitrate synthase (R_HCITS)
   H2O + 2-Oxoglutarate + Acetyl-CoA -> H+ + Coenzyme A + 2 Hydroxybutane 1 2 4 tricarboxylate C7H7O7  (cytosol)
2. PUTA3 (R_PUTA3), EC 1.2.1.88, 1.5.1.12
   H2O + Nicotinamide adenine dinucleotide + L-Glutamate 5-semialdehyde -> 2 H+ + Nicotinamide adenine dinucleotide - reduced + glu-L  (cytosol)

Butanoate metabolism
1. HCO3 equilibration reaction (R_HCO3E), EC 4.2.1.1
   H2O + CO2 <-> H+ + Bicarbonate  (cytosol)

Aminosugar metabolism
1. Hexokinase (D-glucosamine:ATP) (R_HEX10), EC 2.7.1.1, 2.7.1.8
   ATP C10H12N5O13P3 + D-Glucosamine -> H+ + ADP C10H12N5O10P2 + D-Glucosamine 6-phosphate  (cytosol)

Histidine metabolism
1. HISTASE (R_HISTASE), EC 1.4.3.22, 1.4.3.6
   H2O + O2 + Histamine extracellular -> Hydrogen peroxide + Ammonium + Imidazole-4-acetaldehyde  (cytosol)
2. N-Methylhistamine:oxygen oxidoreductase (deaminating) (R_MHISOR)
   H2O + O2 + N-Methylhistamine -> Hydrogen peroxide + Ammonium + 3-Methylimidazole acetaldehyde  (cytosol)

Fatty acid elongation
1. B-ketoacyl synthetase (palmitate, n-C16:0) (R_KAS8), EC 2.3.1.41, 2.3.1.85
   20 H+ + 14 Nicotinamide adenine dinucleotide phosphate - reduced + Acetyl-CoA + 7 Malonyl CoA C24H33N7O19P3S -> 6 H2O + 7 CO2 + 14 Nicotinamide adenine dinucleotide phosphate + 8 Coenzyme A + Hexadecanoate (n-C16:0)  (cytosol)

TCA cycle
1. MDH4 (R_MDH4), EC 1.1.99.16
   mal-L + Menaquinone 6 -> Oxaloacetate + Menaquinol 6  (cytosol)
2. Pyruvate dehydrogenase (dihydrolipoamide dehydrogenase) reversible (R_PDHcr), EC 1.8.1, 1.8.1.4
   Nicotinamide adenine dinucleotide + Dihydrolipoamide C8H17NOS2 <-> H+ + Nicotinamide adenine dinucleotide - reduced + Lipoamide C8H15NOS2  (cytosol)

Vitamins & Cofactor Biosynthesis
1. MDHi2 (R_MDHi2), EC 1.1.1.299, 1.1.1.37
   H+ + Nicotinamide adenine dinucleotide - reduced + Oxaloacetate -> Nicotinamide adenine dinucleotide + mal-L  (cytosol)

Polyprenyl Metabolism
1. 2C-methyl-D-erythritol 2,4 cyclodiphosphate dehydratase (R_MECDPDH)
   H+ + 2-C-methyl-D-erythritol 2,4-cyclodiphosphate -> H2O + 1-hydroxy-2-methyl-2-(E)-butenyl 4-diphosphate  (cytosol)

Oxidoreduction of electron transfer metabolites
1. NADH dehydrogenase (ubiquinone-8 & 3.5 protons) (R_NADH6), EC 1.6.5.3
   4.5 H+ [cytosol] + Nicotinamide adenine dinucleotide - reduced [cytosol] + Ubiquinone-8 [cytosol] -> Nicotinamide adenine dinucleotide [cytosol] + 3.5 H+ [extracellular space] + Ubiquinol-8 [cytosol]

Purine metabolism
1. Nucleoside diphosphate kinase  ATPIDP (R_NDPK9), EC 2.7.4.6
   ATP C10H12N5O13P3 + IDP C10H11N4O11P2 <-> ADP C10H12N5O10P2 + ITP C10H11N4O14P3  (cytosol)

Alkaloid biosynthesis II
1. N-Methylputrescine:oxygen oxidoreductase (deaminating) (R_NMPTRCOX), EC 1.4.3.21, 1.4.3.6
   O2 + N-Methylputrescine -> Hydrogen peroxide + Ammonium + 1-Methylpyrrolinium  (cytosol)

NAD Metabolism
1. 5'-nucleotidase (R_NT5C), EC 3.1.3.-, 3.1.3.5
   H2O + Nicotinate D-ribonucleotide -> Phosphate + Nicotinate D-ribonucleoside  (cytosol)
2. NAD(P) transhydrogenase (R_THD1m), EC 1.6.1.2, 1.6.1.5
   H+ [cytosol] + Nicotinamide adenine dinucleotide - reduced [mitochondrion] + Nicotinamide adenine dinucleotide phosphate [mitochondrion] <-> Nicotinamide adenine dinucleotide [mitochondrion] + H+ [mitochondrion] + Nicotinamide adenine dinucleotide phosphate - reduced [mitochondrion]

Valine, leucine, and isoleucine metabolism
1. R_OIVD1
   Nicotinamide adenine dinucleotide + Coenzyme A + 4-Methyl-2-oxopentanoate <-> Nicotinamide adenine dinucleotide - reduced + CO2 + Isovaleryl-CoA  (cytosol)

Valine, leucine and isoleucine degradation
1. 2-oxoisovalerate dehydrogenase (acylating; 3-methyl-2-oxobutanoate) (R_OIVD2), EC 1.2.1.25
   Nicotinamide adenine dinucleotide + Coenzyme A + 3-Methyl-2-oxobutanoate -> Nicotinamide adenine dinucleotide - reduced + CO2 + Isobutyryl-CoA  (cytosol)
2. 2-oxoisovalerate dehydrogenase (acylating; 3-methyl-2-oxopentanoate) (R_OIVD3), EC 1.2.1, 1.2.1.25
   Nicotinamide adenine dinucleotide + Coenzyme A + (S)-3-Methyl-2-oxopentanoate -> Nicotinamide adenine dinucleotide - reduced + CO2 + 2-Methylbutanoyl-CoA  (cytosol)

Glycolysis
1. PDH2 (R_PDH2)
   H+ + Pyruvate + Coenzyme A + FMN C17H19N4O9P -> CO2 + Acetyl-CoA + Reduced FMN  (cytosol)

Phenylalanine metabolism
1. Phenethylamine oxidase (R_PEAMNO), EC 1.4.3.21, 1.4.3.22, 1.4.3.4
   H2O + O2 + Phenethylamine -> Hydrogen peroxide + Ammonium + Phenylacetaldehyde  (cytosol)

Redox Metabolism
1. Peroxidase (multiple substrates) (R_PRDX), EC 1.11.1.21, 1.11.1.6, 1.11.1.7
   Hydrogen peroxide + Methanol -> 2 H2O + Formaldehyde  (cytosol)

Amino acids and related molecules
1. Phosphoserine phosphatase  D serine (R_PSP_D), EC 3.1.3.3
   H2O + pser-D -> Phosphate + ser-D  (cytosol)

Pyridoxine Metabolism
1. Pyridoxal oxidase (R_PYDXO), EC 1.4.3.5
   2 H2O + 0.5 O2 + Ammonium + Pyridoxal <-> 2 Hydrogen peroxide + Pyridoxamine  (cytosol)

Proline Metabolism
1. D1 pyrroline 5 carboxylate dehydrogenase  mitochondrial (R_PYR5CDm), EC 1.5.1.12
   H2O + Nicotinamide adenine dinucleotide phosphate + L-Glutamate 5-semialdehyde -> 2 H+ + Nicotinamide adenine dinucleotide phosphate - reduced + glu-L  (mitochondrion)

N-Glycan Degradation
1. SIAASE (R_SIAASE)
   2 H2O + De-Fuc, reducing GlcNAc removed form of PA6 (w/o peptide linkage) -> 2 N-Acetylneuraminate + De-Fuc, reducing GlcNAc removed, de-Sia form of PA6 (w/o peptide linkage)  (cytosol)

Sterol Metabolism
1. Squalene synthase (R_SQLS), EC 2.5.1.21
   H+ + Nicotinamide adenine dinucleotide phosphate - reduced + 2 Farnesyl diphosphate -> Nicotinamide adenine dinucleotide phosphate + 2 Diphosphate + Squalene C30H50  (cytosol)

Nucleotide interconversion
1. TMDSf (R_TMDSf), EC 2.1.1.45
   DUMP C9H11N2O8P + 5,10-Methylenetetrahydrofolate + Reduced FMN -> FMN C17H19N4O9P + 5,6,7,8-Tetrahydrofolate + DTMP C10H13N2O8P  (cytosol)

Pentose and glucuronate interconversions
1. R_UDPGDr
   H2O + 2 Nicotinamide adenine dinucleotide + UDPglucose <-> 3 H+ + 2 Nicotinamide adenine dinucleotide - reduced + UDP-D-glucuronate  (cytosol)